De Novo Triacylglycerol Biosynthesis TG(16:0/24:0/20:2(11Z,14Z)) (SMP0159301)

Organism: Bos taurus
Category: Metabolite Pathway / Metabolic
Propagated by homology from SMP0032833

Summary
A triglyceride (TG, triacylglycerol, TAG, or triacylglyceride) is an ester derived from glycerol and three fatty acids. Triglycerides are the main constituents of body fat in humans and other animals, as well as vegetable fat. They are also present in the blood to enable the bidirectional transference of adipose fat and blood glucose from the liver, and are a major component of human skin oils. (Wikipedia) De novo biosynthesis of triglycerides is also known as the phosphatidic acid pathway, and it is mainly associated with the liver and adipose tissue. All membrane-localized enzymes are coloured dark green in the image. First, dihydroxyacetone phosphate (or glycerone phosphate) from glycolysis is used by the cytosolic enzyme glycerol-3-phosphate dehydrogenase [NAD(+)] to synthesize sn-glycerol 3-phosphate. Second, the mitochondrial outer membrane enzyme glycerol-3-phosphate acyltransferase esterifies an acyl-group to the sn-1 position of sn-glycerol 3-phosphate to form 1-acyl-sn-glycerol 3-phosphate (lysophosphatidic acid or LPA). The next three steps are localized to the endoplasmic reticulum membrane. The enzyme 1-acyl-sn-glycerol-3-phosphate acyltransferase converts LPA into phosphatidic acid (1,2-diacyl-sn-glycerol 3-phosphate) by esterifying an acyl-group to the sn-2 position of the glycerol backbone. Next, magnesium-dependent phosphatidate phosphatase catalyzes the conversion of phosphatidic acid into diacylglycerol. Last, the enzyme diacylglycerol O-acyltransferase synthesizes triacylglycerol from diacylglycerol and a fatty acyl-CoA.

Reactions among these elements
1. Dihydroxyacetone phosphate + NADH => Glycerol 3-phosphate + NAD; catalyst: Glycerol-3-phosphate dehydrogenase [NAD(+)], cytoplasmic (GPD1)
2. LysoPA(16:0/0:0) + Tetracosanoyl-CoA   => Coenzyme A + PA(16:0/24:0); catalyst: 1-Acyl-sn-glycerol-3-phosphate acyltransferase (AGPAT1)
3. PA(16:0/24:0) + Water => DG(16:0/24:0/0:0) + Phosphate; catalyst: Phosphatidate phosphatase
4. DG(16:0/24:0/0:0) + Eicosadienoyl-CoA => TG(16:0/24:0/20:2(11Z,14Z)) + Coenzyme A; catalyst: Diacylglycerol O-acyltransferase

Proteins
Glycerol-3-phosphate dehydrogenase [NAD(+)], cytoplasmic (GPD1, Q5EA88)

Metabolites
Coenzyme A; DG(16:0/24:0/0:0); Dihydroxyacetone phosphate; Eicosadienoyl-CoA; Glycerol 3-phosphate; Hydrogen Ion; LysoPA(16:0/0:0); NAD; NADH; PA(16:0/24:0); Phosphate; Tetracosanoyl-CoA  ; TG(16:0/24:0/20:2(11Z,14Z)); Water

References
PMID 16305752, PMID 16276094, PMID 11860120, PMID 19393038, PMID 11827942, PMID 12077321